One subsystem of Published model iIT341, a genome-scale metabolic model of Helicobacter pylori 26695: 7 reactions and 4 genes.
The model file names no subsystems; reactions are grouped by the subsystem or pathway that their identifiers have in BiGG, VMH, KEGG or MetaCyc, so a group may be only a fragment of its pathway.

- 2-Amino-4-hydroxy-6-hydroxymethyl-7,8-dihydropteridine + ATP -> 2-Amino-4-hydroxy-6-hydroxymethyl-7,8-dihydropteridine diphosphate + AMP + H+ in the cytosol. 2-amino-4-hydroxy-6-hydroxymethyldihydropteridine diphosphokinase, encoded by HP1036.
- 2-Amino-4-hydroxy-6-hydroxymethyl-7,8-dihydropteridine diphosphate + 4-Aminobenzoate -> Dihydropteroate + Diphosphate in the cytosol. dihydropteroate synthase (EC 2.5.1.15), encoded by HP1232.
- 5,10-Methylenetetrahydrofolate + Nicotinamide adenine dinucleotide phosphate <-> 5,10-Methenyltetrahydrofolate + Nicotinamide adenine dinucleotide phosphate - reduced in the cytosol. methylenetetrahydrofolate dehydrogenase (NADP) (EC 1.5.1.5), encoded by HP0577.
- H2O + 5,10-Methenyltetrahydrofolate <-> 10-Formyltetrahydrofolate + H+ in the cytosol. methenyltetrahydrofolate cyclohydrolase (EC 1.5.1.15, 3.5.4.9), encoded by HP0577.
- 10-Formyltetrahydrofolate + H2O -> Formate + H+ + 5,6,7,8-Tetrahydrofolate in the cytosol. formyltetrahydrofolate deformylase (EC 3.5.1.10), encoded by HP1434.
- ATP + Formate + 5,6,7,8-Tetrahydrofolate -> 10-Formyltetrahydrofolate + ADP + Phosphate in the cytosol. formate-tetrahydrofolate ligase (EC 6.3.4.3), encoded by HP0577.
- 2 H+ + 5,10-Methylenetetrahydrofolate + Nicotinamide adenine dinucleotide - reduced -> 5-Methyltetrahydrofolate + Nicotinamide adenine dinucleotide in the cytosol. 5,10-methylenetetrahydrofolate reductase (NADH) (EC 1.5.1.20), no gene assigned.

Subsystem: Folate Metabolism